Chloroalkane and chloroalkene degradation in Enterococcus faecium Aus0085
Subsystem of 1305849.3 (emmamglass/PATHGENN), a genome-scale metabolic model of Enterococcus faecium Aus0085. It holds 8 reactions and 9 genes.
The model file names no subsystems; reactions are grouped by the subsystem or pathway that their identifiers have in BiGG, VMH, KEGG or MetaCyc, so a group may be only a fragment of its pathway.
The model names genes by KEGG entries, such as pdu:PDUR_13315. These are probably homologs, not this organism's own genes.

- Ethyne + H2O + ATP + H+ + Reducedferredoxin ⇌ Ethylene + ADP + Phosphate + Oxidizedferredoxin in the cytosol. Reduced Ferredoxin:Acetylene Oxidoreductase (Atp-Hydrolysing) (EC 1.18.6.1), encoded by pdu:PDUR_13315 or tid:Thein_1049.
- PCE + H+ ⇌ TCE + Cl- in the cytosol. rxn03790 (EC 1.97.1.8), encoded by sult:FA592_00015.
- H+ + TCE ⇌ cis-1,2-Dichloroethene + Cl- in the cytosol. rxn03792 (EC 1.97.1.8), encoded by sult:FA592_00015.
- H+ + TCE ⇌ trans-1,2-Dichloroethene + Cl- in the cytosol. rxn03791 (EC 1.97.1.8), encoded by sult:FA592_00015.
- cis-1,3-Dichloropropene + H2O ⇌ H+ + Cl- + cis-3-Chloro-2-propene-1-ol in the cytosol. cis-1,3-Dichloropropene chlorohydrolase (EC 3.8.1.5), encoded by dia:Dtpsy_1592.
- Dutch liquid + H2O ⇌ 2-Chloroethanol + H+ + Cl- in the cytosol. 1,2-Dichloroethane halidohydrolase (EC 3.8.1.5), encoded by dia:Dtpsy_1592.
- trans-1,3-Dichloropropene + H2O ⇌ trans-3-Chloro-2-propene-1-ol + H+ + Cl- in the cytosol. trans-1,3-Dichloropropene chlorohydrolase (EC 3.8.1.5), encoded by dia:Dtpsy_1592.
- cis-3-Chloro-2-propene-1-ol + NAD ⇌ cis-3-Chloroallyl aldehyde + NADH + H+ in the cytosol. cis-3-Chloro-2-propene-1-ol:NAD+ oxidoreductase (EC 1.1.1.1), encoded by reh:H16_B1699 or efc:EFAU004_00239 or bal:BACI_c34570 or efc:EFAU004_00331 or lros:LROSL1_0248.

Genes: reh:H16_B1699, efc:EFAU004_00239, bal:BACI_c34570, efc:EFAU004_00331, lros:LROSL1_0248, pdu:PDUR_13315, tid:Thein_1049, sult:FA592_00015, dia:Dtpsy_1592